One subsystem of Model Exported from COBRA Toolbox (emilpaulitz/PCM), a genome-scale metabolic model of an organism or community that the file does not name: 12 reactions and 6 genes.

reaction | equation | compartment | EC | gene rule | PMID
pyridoxine 5'-phosphate:oxygen oxidoreductase | O2, oxygen + Pyridoxine phosphate -> Pyridoxal phosphate + Hydrogen peroxide | chloroplast | - | ATAre_2_5G48500 | -
pyridoxamine-5'-phosphate:oxygen oxidoreductase (deaminating) | H2O, water + O2, oxygen + H+, proton + Pyridoxamine phosphate -> Pyridoxal phosphate + Hydrogen peroxide + Ammonia | chloroplast | - | ATAre_2_5G48500 | -
pyridoxine:NADP+ 4-oxidoreductase | NADP+ + Pyridoxine -> NADPH + H+, proton + Pyridoxal | chloroplast | - | ATAre_2_5G51900 | -
pyridoxine:NADP+ 4-oxidoreductase (reversible) | NADPH + H+, proton + Pyridoxal -> NADP+ + Pyridoxine | chloroplast | - | ATAre_2_5G51900 | -
O-Phospho-4-hydroxy-L-threonine:2-oxoglutarate aminotransferase | alpha-Ketoglutarate, 2-Oxoglutarate + H+, proton + O-Phospho-4-hydroxy-L-threonine -> Glutamate + 2-Oxo-3-hydroxy-4-phosphobutanoate | chloroplast | - | ATAre_2_2G17660 | -
O-Phospho-4-hydroxy-L-threonine:2-oxoglutarate aminotransferase (reversible) | Glutamate + 2-Oxo-3-hydroxy-4-phosphobutanoate -> alpha-Ketoglutarate, 2-Oxoglutarate + H+, proton + O-Phospho-4-hydroxy-L-threonine | chloroplast | - | ATAre_2_2G17660 | -
O-Phospho-4-hydroxy-L-threonine:2-oxoglutarate aminotransferase | alpha-Ketoglutarate, 2-Oxoglutarate + H+, proton + O-Phospho-4-hydroxy-L-threonine -> Glutamate + 2-Oxo-3-hydroxy-4-phosphobutanoate | chloroplast | - | ATAre_2_4G42520 | -
O-Phospho-4-hydroxy-L-threonine:2-oxoglutarate aminotransferase (reversible) | Glutamate + 2-Oxo-3-hydroxy-4-phosphobutanoate -> alpha-Ketoglutarate, 2-Oxoglutarate + H+, proton + O-Phospho-4-hydroxy-L-threonine | chloroplast | - | ATAre_2_4G42520 | -
O-Phospho-4-hydroxy-L-threonine phospho-lyase (adding water) (reversible) | Orthophosphate + 2 H+, proton + 4-Hydroxy-L-threonine -> H2O, water + O-Phospho-4-hydroxy-L-threonine | chloroplast | - | ATAre_2_1G64710 | -
O-Phospho-4-hydroxy-L-threonine phospho-lyase (adding water) | H2O, water + O-Phospho-4-hydroxy-L-threonine -> Orthophosphate + 2 H+, proton + 4-Hydroxy-L-threonine | chloroplast | - | ATAre_2_1G64710 | -
O-Phospho-4-hydroxy-L-threonine phospho-lyase (adding water) (reversible) | Orthophosphate + 2 H+, proton + 4-Hydroxy-L-threonine -> H2O, water + O-Phospho-4-hydroxy-L-threonine | chloroplast | - | ATAre_2_4G36700 | -
O-Phospho-4-hydroxy-L-threonine phospho-lyase (adding water) | H2O, water + O-Phospho-4-hydroxy-L-threonine -> Orthophosphate + 2 H+, proton + 4-Hydroxy-L-threonine | chloroplast | - | ATAre_2_4G36700 | -

Subsystem: Vitamin B6 metabolism